One subsystem of Path2Models BMID000000142818, a genome-scale metabolic model of Chlamydia trachomatis serovar G (strain G/9768): 12 reactions and 17 genes.
The model assigns no subsystems; reactions are grouped by the KEGG pathway of their KEGG reaction, so a group may be only a fragment of its pathway. Arrows are two-way because the pipeline did not curate directions.

- alpha-D-mannose 1-phosphate(2-) <-> D-mannopyranose 6-phosphate(2-) in the intracellular. D-mannose 6-phosphate 1,6-phosphomutase (EC 5.4.2.8), encoded by G9768_01515. KEGG R01818.
- UDP-N-acetyl-alpha-D-glucosamine(2-) + phosphoenolpyruvate <-> UDP-N-acetyl-3-O-(1-carboxylatovinyl)-alpha-D-glucosamine + phosphate in the intracellular. Phosphoenolpyruvate:UDP-N-acetyl-D-glucosamine 1-carboxyvinyl-transferase (EC 2.5.1.7), encoded by G9768_02375 or MetaCyc_GJU4_482_MONOMER. KEGG R00660.
- H(+) + NADH(2-) + UDP-N-acetyl-3-O-(1-carboxylatovinyl)-alpha-D-glucosamine <-> UDP-N-acetyl-alpha-D-muramate + NAD(+) in the intracellular. UDP-N-acetylmuramate:NADP+ oxidoreductase (EC 1.1.1.158), encoded by G9768_04415. KEGG R03191.
- H(+) + UDP-N-acetyl-3-O-(1-carboxylatovinyl)-alpha-D-glucosamine + NADPH <-> NADP(+) + UDP-N-acetyl-alpha-D-muramate in the intracellular. UDP-N-acetylmuramate:NADP+ oxidoreductase (EC 1.1.1.158), encoded by G9768_04415 or MetaCyc_GJU4_885_MONOMER. KEGG R03192.
- beta-D-fructofuranose 6-phosphate(2-) <-> alpha-D-glucose 6-phosphate(2-) in the intracellular. alpha-D-Glucose 6-phosphate ketol-isomerase (EC 5.3.1.9), encoded by G9768_01950 or MetaCyc_GJU4_399_MONOMER. KEGG R02740.
- alpha-D-glucose 6-phosphate(2-) <-> alpha-D-glucose 1-phosphate(2-) in the intracellular. alpha-D-Glucose 1-phosphate 1,6-phosphomutase (EC 5.4.2.10, 5.4.2.2, 5.4.2.5, 5.4.2.6, 5.4.2.8), encoded by MetaCyc_GJU4_309_MONOMER. KEGG R00959.
- H(+) + ATP + alpha-D-glucose 1-phosphate(2-) <-> diphosphate(3-) + ADP-D-glucose in the intracellular. ATP:alpha-D-glucose-1-phosphate adenylyltransferase (EC 2.7.7.27), encoded by G9768_02565 or MetaCyc_GJU4_519_MONOMER. KEGG R00948.
- H(+) + diphosphate(3-) + UDP-N-acetyl-alpha-D-glucosamine(2-) <-> H(+) + UTP (3-) + N-acetyl-alpha-D-glucosamine 1-phosphate(2-) in the intracellular. UTP:N-acetyl-alpha-D-glucosamine-1-phosphate uridylyltransferase (EC 2.7.7.23), encoded by G9768_03785 or MetaCyc_GJU4_756_MONOMER. KEGG R00416.
- H(+) + CoA + N-acetyl-alpha-D-glucosamine 1-phosphate(2-) <-> acetyl-CoA(4-) + alpha-D-glucosamine 1-phosphate(1-) in the intracellular. Acetyl-CoA:D-glucosamine-1-phosphate N-acetyltransferase (EC 2.3.1.157), encoded by MetaCyc_GJU4_662_MONOMER. KEGG R05332.
- alpha-D-glucosamine 1-phosphate(1-) <-> 2-ammonio-2-deoxy-D-glucopyranose 6-phosphate(1-) in the intracellular. D-Glucosamine 1-phosphate 1,6-phosphomutase (EC 5.4.2.10, 5.4.2.2), encoded by G9768_04330 or MetaCyc_GJU4_868_MONOMER. KEGG R02060.
- L-glutamine zwitterion + beta-D-fructofuranose 6-phosphate(2-) <-> 2-ammonio-2-deoxy-D-glucopyranose 6-phosphate(1-) + L-glutamate in the intracellular. L-glutamine:D-fructose-6-phosphate isomerase (deaminating) (EC 2.6.1.16), encoded by G9768_04335 or MetaCyc_GJU4_869_MONOMER. KEGG R00768.
- H2O + 2-ammonio-2-deoxy-D-glucopyranose 6-phosphate(1-) <-> NH4(+) + beta-D-fructofuranose 6-phosphate(2-) in the intracellular. D-glucosamine-6-phosphate aminohydrolase (ketol isomerizing) (EC 3.5.99.6), encoded by G9768_04335. KEGG R00765.

Subsystem: Amino sugar and nucleotide sugar metabolism